203.100 (emmamglass/Bacterial_Pathogens_GENRE_Database): Citrate cycle (TCA cycle)
Organism: Campylobacter rectus
9 reactions and 17 genes.
The model file names no subsystems; reactions are grouped by the subsystem or pathway that their identifiers have in BiGG, VMH, KEGG or MetaCyc, so a group may be only a fragment of its pathway.
The model names genes by KEGG entries, such as salg:BS332_21600. These are probably homologs, not this organism's own genes.

1. Complex_II (rxn30643_c), EC 1.3.5.1
   Succinate + Q <-> Fumarate + QH2  (cytosol)
   Genes: salg:BS332_21600 or suls:Sdiek1_0400 or crx:CRECT_0617 or sutt:SUTMEG_05110 or spl:Spea_0340 or cvo:CVOL_0393 or crx:CRECT_0616 or crx:CRECT_0618

2. Fumarate Hydratase (rxn33856_c), EC 4.2.1.2
   L-Malate <-> H2O + Fumarate  (cytosol)
   Genes: ccv:CCV52592_0433 or crx:CRECT_1229 or ccoc:CCON33237_1688

3. Malate Dehydrogenase (Nad) (rxn34245_c), EC 1.1.1.299, 1.1.1.37
   L-Malate + NAD <-> NADH + Oxaloacetate + H+  (cytosol)
   Genes: crx:CRECT_1217

4. Citrate Synthase (rxn34204_c), EC 2.3.3.1, 2.3.3.16, 2.3.3.3
   H2O + Acetyl-CoA + Oxaloacetate -> Citrate + CoA + H+  (cytosol)
   Genes: crx:CRECT_0220

5. Aconitate Hydratase (rxn33231_c), EC 4.2.1.3, 4.2.1.4
   Citrate <-> H2O + cis-Aconitate  (cytosol)
   Genes: crx:CRECT_1257

6. Aconitate Hydratase, Cytoplasmic, Putative / Citrate Hydro-Lyase/Aconitase, Putative (rxn34304_c), EC 4.2.1.3
   cis-Aconitate + H2O <-> Isocitrate  (cytosol)
   Genes: crx:CRECT_1257

7. Isocitrate:Nadp+ Oxidoreductase (rxn32171_c), EC 1.1.1.42
   Isocitrate + NADP <-> NADPH + H+ + Oxalosuccinate  (cytosol)
   Genes: crx:CRECT_1218

8. IDH (ambiguous) (rxn25051_c), EC 1.1.1.42, 4.1.1.-
   Oxalosuccinate + H+ -> CO2 + 2-Oxoglutarate  (cytosol)
   Genes: crx:CRECT_1218

9. Pyruvic Carboxylase (rxn28116_c), EC 6.4.1.1
   ATP + Pyruvate + H2CO3 -> ADP + Phosphate + Oxaloacetate + H+  (cytosol)
   Genes: crx:CRECT_1424 or crx:CRECT_0496

Genes: salg:BS332_21600, suls:Sdiek1_0400, crx:CRECT_0617, sutt:SUTMEG_05110, spl:Spea_0340, cvo:CVOL_0393, crx:CRECT_0616, crx:CRECT_0618, crx:CRECT_1217, ccv:CCV52592_0433, crx:CRECT_1229, ccoc:CCON33237_1688, crx:CRECT_1218, crx:CRECT_0220, crx:CRECT_1424, crx:CRECT_0496, crx:CRECT_1257